iCHO2441 (HamedRst/GEM-engine): Pyrimidine catabolism
Organism: an organism or community that the file does not name
8 reactions and 4 genes.
The model file names no subsystems; reactions are grouped by the subsystem or pathway that their identifiers have in BiGG, VMH, KEGG or MetaCyc, so a group may be only a fragment of its pathway.

- H2O + 2-Deoxy-D-ribose 1-phosphate → phosphate + 2-deoxy-D-ribose in the cytosol. 2-deoxy-D-ribose 1-phosphate phosphorylase, no gene assigned.
- D-3-Amino-isobutanoate + pyruvate ⇌ 2-methyl-3-oxopropanoate + L-alanine in the mitochondrion. D-3-Amino-isobutanoate:pyruvate aminotransferase, mitochondrial (EC 2.6.1.40), encoded by 100759906.
- H2O + 5,6-dihydrouracil → H+ + N-carbamoyl-beta-alaninate in the cytosol. dihydropyrimidinase (5,6-dihydrouracil) (EC 3.5.2.2), encoded by 100752636.
- H2O + 2 H+ + N-carbamoyl-beta-alaninate → Ammonium + CO2 + beta-alanine in the cytosol. b-ureidopropionase (EC 3.5.1.6), encoded by 100762944.
- H2O + 5,6-dihydrothymine → H+ + 3-Ureidoisobutyrate in the cytosol. dihydropyrimidinase (dihydrothymine) (EC 3.5.2.2), encoded by 100752636.
- H2O + 2 H+ + 3-Ureidoisobutyrate → Ammonium + CO2 + D-3-Amino-isobutanoate in the cytosol. beta-ureidopropionase (D-3-amino-isobutanoate forming), encoded by 100762944.
- NADP(-3) + 5,6-dihydrouracil ⇌ H+ + NADPH(-4) + Uracil in the cytosol. dihydrouracil dehydrogenase (NADP) (EC 1.3.1.2), encoded by 100765169.
- NADP(-3) + 5,6-dihydrothymine ⇌ H+ + NADPH(-4) + Thymine in the cytosol. dihydrothymin dehydrogenase (NADP) (EC 1.3.1.2), encoded by 100765169.

Genes: 100762944, 100759906, 100752636, 100765169